Pentose phosphate pathway - Sphingobium sp. RAC03
KEGG pathway sphr00030
Organism: Sphingobium sp. RAC03 (Prokaryotes > Bacteria > Alphaproteobacteria > Sphingobium)
Genes are placed on KEGG's reference pathway by orthology. The organism may not use every step.
Class: Metabolism > Carbohydrate metabolism

[Pentose phosphate pathway, non-oxidative phase, fructose-6P => ribose-5P (module M00007, complete in this genome)]
1) D-Fructose 6-phosphate + D-Glyceraldehyde 3-phosphate <=> D-Erythrose 4-phosphate + D-Xylulose 5-phosphate (R01067, EC 2.2.1.1). Catalysed by transketolase: tkt (BSY17_179).
2) D-Erythrose 4-phosphate + D-Fructose 6-phosphate <=> Sedoheptulose 7-phosphate + D-Glyceraldehyde 3-phosphate. Sedoheptulose 7-phosphate + D-Glyceraldehyde 3-phosphate <=> D-Erythrose 4-phosphate + D-Fructose 6-phosphate (R08575, EC 2.2.1.2). Catalysed by transaldolase: fsa (BSY17_2074).
3) Sedoheptulose 7-phosphate + D-Glyceraldehyde 3-phosphate <=> D-Ribose 5-phosphate + D-Xylulose 5-phosphate (R01641, EC 2.2.1.1). Catalysed by transketolase: tkt.
4) D-Xylulose 5-phosphate <=> D-Ribulose 5-phosphate. D-Ribulose 5-phosphate <=> D-Xylulose 5-phosphate (R01529, EC 5.1.3.1). Catalysed by ribulose-phosphate 3-epimerase: rpe (BSY17_1130).
5) D-Ribulose 5-phosphate <=> D-Ribose 5-phosphate. D-Ribose 5-phosphate <=> D-Ribulose 5-phosphate (R01056, EC 5.3.1.6). Catalysed by ribose 5-phosphate isomerase B: rpiB (BSY17_615).

[Entner-Doudoroff pathway, glucose-6P => glyceraldehyde-3P + pyruvate (module M00008, complete in this genome)]
1) beta-D-Glucose 6-phosphate => D-Glucono-1,5-lactone 6-phosphate. beta-D-Glucose 6-phosphate + NADP+ <=> D-Glucono-1,5-lactone 6-phosphate + NADPH + H+ (R02736, EC 1.1.1.363, 1.1.1.49). Catalysed by glucose-6-phosphate 1-dehydrogenase: zwf (BSY17_2461).
2) D-Glucono-1,5-lactone 6-phosphate => 6-Phospho-D-gluconate. D-Glucono-1,5-lactone 6-phosphate + H2O <=> 6-Phospho-D-gluconate (R02035, EC 3.1.1.31). Catalysed by 6-phosphogluconolactonase: BSY17_2690.
3) 6-Phospho-D-gluconate => 2-Dehydro-3-deoxy-6-phospho-D-gluconate. 6-Phospho-D-gluconate <=> 2-Dehydro-3-deoxy-6-phospho-D-gluconate + H2O (R02036, EC 4.2.1.12). Catalysed by phosphogluconate dehydratase: edd (BSY17_2460).
4) 2-Dehydro-3-deoxy-6-phospho-D-gluconate <=> D-Glyceraldehyde 3-phosphate + Pyruvate (R05605, EC 4.1.2.14). Catalysed by 2-dehydro-3-deoxyphosphogluconate aldolase / (4S)-4-hydroxy-2-oxoglutarate aldolase: eda (BSY17_2458).

[Pentose phosphate pathway (Pentose phosphate cycle) (module M00004, partly present)]
1) beta-D-Glucose 6-phosphate => D-Glucono-1,5-lactone 6-phosphate. Reaction R02736 (zwf), as in step 1 of module M00008. Alternatively: beta-D-Glucose 6-phosphate + NAD+ <=> D-Glucono-1,5-lactone 6-phosphate + NADH + H+ (R10907, EC 1.1.1.363). Catalysed by glucose-6-phosphate 1-dehydrogenase: zwf.
2) D-Glucono-1,5-lactone 6-phosphate => 6-Phospho-D-gluconate. Reaction R02035 (BSY17_2690), as in step 2 of module M00008.
3) 6-Phospho-D-gluconate => D-Ribulose 5-phosphate. Reaction R01528 or R10221. No gene is listed for this step.
4) D-Ribulose 5-phosphate <=> D-Xylulose 5-phosphate. Reaction R01529 (rpe), as in step 4 of module M00007.
5) From the product of step 3: D-Ribulose 5-phosphate <=> D-Ribose 5-phosphate. Reaction R01056 (rpiB), as in step 5 of module M00007.
6) D-Ribose 5-phosphate + D-Xylulose 5-phosphate <=> Sedoheptulose 7-phosphate + D-Glyceraldehyde 3-phosphate. Reaction R01641 (tkt), as in step 3 of module M00007.
7) Sedoheptulose 7-phosphate + D-Glyceraldehyde 3-phosphate <=> D-Erythrose 4-phosphate + D-Fructose 6-phosphate. Reaction R08575 (fsa), as in step 2 of module M00007.
8) D-Erythrose 4-phosphate + D-Xylulose 5-phosphate <=> D-Fructose 6-phosphate + D-Glyceraldehyde 3-phosphate. Reaction R01067 (tkt), as in step 1 of module M00007.
9) D-Fructose 6-phosphate <=> alpha-D-Glucose 6-phosphate. alpha-D-Glucose 6-phosphate <=> D-Fructose 6-phosphate (R13199, EC 5.3.1.9). Catalysed by glucose-6-phosphate isomerase: BSY17_208.
10) alpha-D-Glucose 6-phosphate <=> beta-D-Glucose 6-phosphate (R02739, EC 5.3.1.9). Catalysed by glucose-6-phosphate isomerase: BSY17_208.

[Further reactions]
  D-Fructose 1,6-bisphosphate <=> D-Glyceraldehyde 3-phosphate. D-Fructose 1,6-bisphosphate <=> Glycerone phosphate + D-Glyceraldehyde 3-phosphate (R01068, EC 4.1.2.13). Catalysed by fructose-bisphosphate aldolase, class I: BSY17_176.
  D-Ribose 5-phosphate <=> 5-Phospho-alpha-D-ribose 1-diphosphate. ATP + D-Ribose 5-phosphate <=> AMP + 5-Phospho-alpha-D-ribose 1-diphosphate (R01049, EC 2.7.6.1). Catalysed by ribose-phosphate pyrophosphokinase: prs (BSY17_1678).
  2-Dehydro-3-deoxy-D-gluconate => 2-Dehydro-3-deoxy-6-phospho-D-gluconate. ATP + 2-Dehydro-3-deoxy-D-gluconate <=> ADP + 2-Dehydro-3-deoxy-6-phospho-D-gluconate (R01541, EC 2.7.1.45). Catalysed by 2-dehydro-3-deoxygluconokinase: BSY17_2860.
  D-Fructose 1,6-bisphosphate => D-Fructose 6-phosphate. D-Fructose 1,6-bisphosphate + H2O <=> D-Fructose 6-phosphate + Orthophosphate (R00762, EC 3.1.3.11). Catalysed by fructose-1,6-bisphosphatase I: BSY17_799; fructose-1,6-bisphosphatase II / sedoheptulose-1,7-bisphosphatase: glpX (BSY17_1848).
  alpha-D-Glucose 6-phosphate <=> beta-D-Fructose 6-phosphate (R02740, EC 5.3.1.9). Catalysed by glucose-6-phosphate isomerase: BSY17_208.
  alpha-D-Ribose 1-phosphate <=> D-Ribose 5-phosphate (R01057, EC 5.4.2.2). Catalysed by phosphoglucomutase: pgm (BSY17_204).
  D-Glucose => D-Glucono-1,5-lactone. D-Glucose + Ubiquinone <=> D-Glucono-1,5-lactone + Ubiquinol (R06620, EC 1.1.5.2). Catalysed by quinoprotein glucose dehydrogenase: BSY17_3937.

[Modules complete in this genome]
  Glucuronate degradation, glucuronate => pyruvate + glyceraldehyde-3P (M00061)
  PRPP biosynthesis, ribose-5P => PRPP (M00005)
  Pentose phosphate pathway, non-oxidative phase, fructose-6P => ribose-5P (M00007)
  Entner-Doudoroff pathway, glucose-6P => glyceraldehyde-3P + pyruvate (M00008)
